iCbes, Genome-scale metabolic model of Cladicellulosiruptor bescii (zhanglab/GEM-iCbes): genome-scale metabolic model of an organism or community that the file does not name
File 5a6b7043.sbml in the GitHub repository zhanglab/GEM-iCbes.

The model has 770 reactions, 799 metabolites and 614 genes. Metabolites by compartment: cytosol 706, extracellular space 93.

Subsystems (reactions, genes):
- "Transmembrane": 75, 116
- Reactions with no subsystem: 65, 65
- Exchange and demand reactions: 55, 0
- "Purine metabolism": 44, 28
- "Sugar metabolism": 43, 62
- "Pyrimidine metabolism": 34, 23
- "Aminoacyl-tRNA biosynthesis": 24, 23
- "Cysteine and methionine metabolism": 21, 19
- "Folate biosynthesis": 21, 17
- "Phenylalanine, tyrosine and tryptophan biosynthesis": 19, 18
- "Valine, leucine and isoleucine biosynthesis": 18, 10
- "Glycolysis / Gluconeogenesis": 17, 24
- "Pentose and glucuronate interconversions": 16, 17
- "Fatty acid biosynthesis": 13, 10
- "Galactose metabolism": 13, 8
- "Glycine, serine and threonine metabolism": 12, 15
- "Fructose and mannose metabolism": 12, 11
- "Terpenoid backbone biosynthesis": 12, 8
- "Porphyrin and chlorophyll metabolism": 11, 8
- "Nicotinate and nicotinamide metabolism": 11, 9
- "Amino sugar and nucleotide sugar metabolism": 11, 12
- "Biomass": 10, 0
- "Arginine and proline metabolism": 10, 7
- "Pantothenate and CoA biosynthesis": 10, 7
- "Pentose phosphate pathway": 10, 12
- "Cell Envelope Biosynthesis": 9, 3
- "Riboflavin metabolism": 9, 5
- "Arginine biosynthesis": 9, 9
- "One carbon pool by folate": 9, 6
- "Peptidoglycan biosynthesis": 8, 7
- "Thiamine metabolism": 8, 6
- "Histidine metabolism": 8, 7
- "Drug metabolism - other enzymes": 8, 6
- "Citrate cycle (TCA cycle)": 7, 7
- "Lysine biosynthesis": 7, 7
- "Valine, leucine and isoleucine degradation": 7, 5
- "Alanine, aspartate and glutamate metabolism": 6, 18
- "Starch and sucrose metabolism": 6, 7
- "Pyruvate metabolism": 5, 3
- "Glycerophospholipid metabolism": 5, 3
- "Vitamin B6 metabolism": 5, 5
- "Queuosine biosynthesis": 4, 2
- "D-Glutamine and D-glutamate metabolism": 4, 4
- "Biotin metabolism": 4, 4
- "Streptomycin biosynthesis": 4, 4
- "Selenocompound metabolism": 4, 5
- "Glycerolipid metabolism": 3, 6
- "Monobactam biosynthesis": 3, 2
- "Branch chain amino acid metabolism": 3, 3
- "Transmembrane, Energy metabolism": 2, 14
- "Energy metabolism": 2, 7
- "D-Alanine metabolism": 2, 2
- "beta-Alanine metabolism": 2, 2
- "Phenylalanine metabolism": 2, 5
- "Propanoate metabolism": 2, 2
- "Carbon fixation in photosynthetic organisms": 2, 4
- "Fatty acid degradation": 2, 1
- "Cyanoamino acid metabolism": 2, 1
- "Methane metabolism": 2, 2
- "Thiamine biosynthesis": 2, 7
- "Ionization": 2, 0
- "Nitrogen metabolism": 1, 2
- "Ubiquinone and other terpenoid-quinone biosynthesis": 1, 1
- "Biosynthesis of amino acids": 1, 1
- "Glycerophospholipid metabolism / Cell Envelope Biosynthesis": 1, 0
- "Aminobenzoate degradation": 1, 1
- "One carbon pool by folate: 1, 1
- Aminoacyl-tRNA biosynthesis": 1, 1
- "Phenylpropanoid biosynthesis": 1, 1
- "Thiamine metabolism,Terpenoid backbone biosynthesis": 1, 1
- "Biosynthesis of ansamycins": 1, 3
- "Flavone and flavonol biosynthesis": 1, 1
- "Glutathione metabolism": 1, 1
- "Sulfur metabolism": 1, 2
- "Inositol phosphate metabolism": 1, 1
- "2-Oxocarboxylic acid metabolism": 1, 2

Biomass reaction Biomass 1gDW: 0.066 Carbohydrate + 0.2242 cell wall + 0.009 DNA + 0.178 Lipids + 0.0304 Lipoteichoic acid + 0.274 Protein + 0.077 RNA + 0.036 Trace elements => Biomass